Tyrosine, Tryptophan, and Phenylalanine Metabolism in Turicibacter sanguinis 2789STDY5834851
Subsystem of EMBL GEMs Turicibacter sanguinis 2789STDY5834851, a genome-scale metabolic model of Turicibacter sanguinis 2789STDY5834851. It holds 13 reactions and 10 genes.
The model file names no subsystems; reactions are grouped by the subsystem or pathway that their identifiers have in BiGG, VMH, KEGG or MetaCyc, so a group may be only a fragment of its pathway.

- D-Erythrose 4-phosphate + H2O + Phosphoenolpyruvate -> 2-Dehydro-3-deoxy-D-arabino-heptonate 7-phosphate + Phosphate in the cytosol. 3-deoxy-D-arabino-heptulosonate 7-phosphate synthetase (EC 2.5.1.54), encoded by WP_055276342.1.
- 2-Dehydro-3-deoxy-D-arabino-heptonate 7-phosphate -> 3-Dehydroquinate + Phosphate in the cytosol. 3-dehydroquinate synthase (EC 4.2.3.4), encoded by WP_055276246.1 or WP_055277639.1.
- 3-Dehydroquinate -> 3-Dehydroshikimate + H2O in the cytosol. 3-dehydroquinate dehydratase, irreversible (EC 4.2.1.10), encoded by WP_055244439.1.
- 3-Dehydroshikimate + H+ + NADPH <-> NADP+ + Shikimate in the cytosol. Shikimate dehydrogenase (EC 1.1.1.282), encoded by WP_055244715.1.
- ATP + Shikimate -> ADP + H+ + Shikimate 5-phosphate in the cytosol. Shikimate kinase (EC 2.7.1.71), encoded by WP_055276246.1.
- Phosphoenolpyruvate + Shikimate 5-phosphate <-> 5-O-(1-Carboxyvinyl)-3-phosphoshikimate + Phosphate in the cytosol. 3-phosphoshikimate 1-carboxyvinyltransferase (EC 2.5.1.19), encoded by WP_055277637.1.
- 5-O-(1-Carboxyvinyl)-3-phosphoshikimate -> Chorismate + Phosphate in the cytosol. Chorismate synthase (EC 4.2.3.5), encoded by WP_055243129.1.
- Chorismate -> Prephenate in the cytosol. Chorismate mutase (EC 5.4.99.5), encoded by WP_055276342.1.
- NAD+ + Prephenate -> 3-(4-Hydroxyphenyl)pyruvate + CO2 + NADH in the cytosol. Prephenate dehydrogenase (EC 1.3.1.12), encoded by WP_055275291.1.
- 2-Oxoglutarate + L-Tyrosine <-> 3-(4-Hydroxyphenyl)pyruvate + L-Glutamate in the cytosol. Tyrosine transaminase (EC 2.6.1.1, 2.6.1.5, 2.6.1.57), encoded by WP_055275759.1 or WP_055276057.1.
- 2-Oxoglutarate + L-Phenylalanine <-> L-Glutamate + Phenylpyruvate in the cytosol. Phenylalanine transaminase (EC 2.6.1.9), encoded by WP_055275759.1 or WP_055276057.1.
- CoA + Phenylpyruvate + Ferredoxin (oxidized form 4:2) <-> CO2 + H+ + Phenylacetyl-CoA + Ferredoxin (reduced form 4:2) in the cytosol. Indolepyruvate ferredoxin oxidoreductase (phenylpyvurate), no gene assigned.
- H+ + Indolepyruvate <-> CO2 + Indole 3 acetaldehyde in the cytosol. Indole 3 pyruvate decarboxylase (EC 4.1.1.74), no gene assigned.

Genes: WP_055276342.1, WP_055243129.1, WP_055276246.1, WP_055277639.1, WP_055244439.1, WP_055275759.1, WP_055276057.1, WP_055275291.1, WP_055277637.1, WP_055244715.1